1354.41 (emmamglass/PATHGENN): Aminobenzoate degradation
Organism: Enterococcus hirae
5 reactions and 8 genes.
The model file names no subsystems; reactions are grouped by the subsystem or pathway that their identifiers have in BiGG, VMH, KEGG or MetaCyc, so a group may be only a fragment of its pathway.
Gene identifiers with a prefix, such as ehr:EHR_08955, appear to be sequence matches in KEGG and can belong to other species.

- Benzoyl phosphate + H2O -> Benzoate + Phosphate + H+ in the cytosol. Benzoyl phosphate phosphohydrolase (EC 3.6.1.7), encoded by ehr:EHR_08955.
- Benzamide + H2O -> NH3 + Benzoate in the cytosol. Acylamide aminohydrolase (EC 3.5.1.4), encoded by lagg:B0E33_10030 or ehr:EHR_11765.
- 4-Nitrophenyl phosphate + H2O <-> PNP + Phosphate in the cytosol. 4-Nitrophenylphosphatase (EC 3.1.3.1, 3.1.3.2, 3.1.3.41), encoded by ehr:EHR_07600 or hli:HLI_17305.
- Vanillin + H2O + NAD <-> Vanillate + NADH + 2 H+ in the cytosol. vanillin:NAD oxidoreductase (EC 1.2.1.67), encoded by pstg:E8M01_18255 or phr:C6569_00880.
- o-Nitrobenzoate + 2 NADPH + 2 H+ <-> o-Hydroxylaminobenzoate + H2O + 2 NADP in the cytosol. rxn07541 (EC 1.7.1.-), encoded by ag:BAF56676.

Genes: ehr:EHR_08955, lagg:B0E33_10030, ehr:EHR_11765, ehr:EHR_07600, hli:HLI_17305, pstg:E8M01_18255, phr:C6569_00880, ag:BAF56676